AGORA2 Streptococcus pneumoniae 2080913: Cell wall biosynthesis
Organism: Streptococcus pneumoniae 2080913
52 reactions and 21 genes.

1. CDP-glycerol polyglycerophosphate glycerophosphotransferase (CDPGLYCGPT)
   N-Acetyl-beta-D-mannosaminyl-1,4-N-acetyl-D- glucosaminyldiphosphoundecaprenol + 45 CDPglycerol <=> 45 CMP + 45 proton + Prenol-45n teichoic acid  (cytosol)
   MetaNetX MNXR28650

2. D-alanine-polyphosphoribitol ligase (ALAPGPL)
   45 D-alanine + 45 ATP + Prenol-45n teichoic acid => 45 AMP + 45 Water + 45 Diphosphate + Prenol-45n teichoic acid-alanine substituted  (cytosol)
   Genes: AMCSP17_RS13285 and AMCSP17_RS13300 and AMCSP17_RS13295 and AMCSP17_RS13290
   MetaNetX MNXR28649

3. Teichoic acid D-alanine substituted export (TECAAE)
   Peptidoglycan polymer (n-1 subunits) + Prenol-45n teichoic acid-alanine substituted <=> glycerol teichoic acid (n=45), linked, D-ala substituted + Undecaprenyl phosphate  (cytosol)
   MetaNetX MNXR28654

4. UDP-N-acetylglucosamine:undecaprenylphosphate N-acetylglucosamine -1-phosphate transferase (ACGAMT), EC 2.7.8.33
   UDP-N-acetyl-alpha-D-glucosamine(2-) + Undecaprenyl phosphate => UMP + Undecaprenyl diphospho N-acetyl-glucosamine  (cytosol)
   MetaNetX MNXR81467

5. Minor teichoic acid synthesis (n=30) (TECA4S)
   Water + 30 UDP-N-acetyl-D-galactosamine(2-) + 30 UDPglucose <=> minor teichoic acid (acetylgalactosamine glucose phosphate, n=30) + 30 UDP + 30 UMP  (cytosol)
   MetaNetX MNXR84311

6. phospho-N-acetylmuramoyl-pentapeptide-transferase (gamma-glutamate) (PAPPT2), EC 2.7.8.13
   UDP-N-acetylmuramoyl-L-alanyl-gamma-D-glutamyl-L-lysyl-D-alanyl-D-alanine + Undecaprenyl phosphate => Undecaprenyl-diphospho-N-acetylmuramoyl-L-alanyl-gamma-D-glutamyl-L-lysyl-D-alanyl-D-alanine + UMP  (cytosol)
   Genes: AMCSP17_RS04780
   MetaNetX MNXR55822

7. UDP-N-acetylglucosamine-N-acetylmuramyl-(pentapeptide)pyrophosphoryl-undecaprenol N-acetylglucosamine transferase (UAGPT2), EC 2.4.1.227
   Undecaprenyl-diphospho-N-acetylmuramoyl-L-alanyl-gamma-D-glutamyl-L-lysyl-D-alanyl-D-alanine + UDP-N-acetyl-alpha-D-glucosamine(2-) => proton + Undecaprenyl-diphospho-N-acetylmuramoyl-(N-acetylglucosamine)-L-alanyl-gamma-D-glutamyl-L-lysyl-D-alanyl-D-alanine + UDP  (cytosol)
   Genes: AMCSP17_RS06425
   MetaNetX MNXR55984

8. glutamine synthetase (uaaGgla) (GLNSP2), EC 6.3.1.2
   ATP + Ammonium + Undecaprenyl-diphospho-N-acetylmuramoyl-(N-acetylglucosamine)-L-alanyl-gamma-D-glutamyl-L-lysyl-D-alanyl-D-alanine => ADP + proton + hydrogenphosphate + Undecaprenyl-diphospho-N-acetylmuramoyl-(N-acetylglucosamine)-L-alanyl-D-isoglutaminyl-L-lysyl-D-alanyl-D-alanine  (cytosol)
   Genes: AMCSP17_RS05525
   MetaNetX MNXR83020

9. phospho-N-acetylmuramoyl-pentapeptide-transferase (meso-2,6-diaminopimelate) (PAPPT3), EC 2.7.8.13
   Undecaprenyl phosphate + UDP-N-acetylmuramoyl-L-alanyl-D-glutamyl-meso-2,6-diaminopimeloyl-D-alanyl-D-alanine => Undecaprenyl-diphospho-N-acetylmuramoyl-L-alanyl-D-glutamyl-meso-2,6-diaminopimeloyl-D-alanyl-D-alanine + UMP  (cytosol)
   Genes: AMCSP17_RS04780
   MetaNetX MNXR4101

10. UDP-N-acetylglucosamine-N-acetylmuramyl-(pentapeptide)pyrophosphoryl-undecaprenol N-acetylglucosamine transferase (UAGPT3), EC 2.4.1.227
   UDP-N-acetyl-alpha-D-glucosamine(2-) + Undecaprenyl-diphospho-N-acetylmuramoyl-L-alanyl-D-glutamyl-meso-2,6-diaminopimeloyl-D-alanyl-D-alanine => proton + Undecaprenyl-diphospho-N-acetylmuramoyl-(N-acetylglucosamine)-L-ala-D-glu-meso-2,6-diaminopimeloyl-D-ala-D-ala + UDP  (cytosol)
   Genes: AMCSP17_RS06425
   MetaNetX MNXR55985

11. glutamine synthetase (uaagmda) (GLNSP3), EC 6.3.1.2
   ATP + Ammonium + Undecaprenyl-diphospho-N-acetylmuramoyl-(N-acetylglucosamine)-L-ala-D-glu-meso-2,6-diaminopimeloyl-D-ala-D-ala => ADP + proton + hydrogenphosphate + Undecaprenyl-diphospho-N-acetylmuramoyl-(N-acetylglucosamine)-L-alanyl-D-glutaminyl-meso-2,6-diaminopimeloyl-D-alanyl-D-alanine  (cytosol)
   Genes: AMCSP17_RS05525
   MetaNetX MNXR83021

12. Peptidoglycan subunit synthesis (PEPGLY)
   Peptidoglycan polymer (n-1 subunits) + proton + Undecaprenyl-diphospho-N-acetylmuramoyl-(N-acetylglucosamine)-L-ala-D-glu-meso-2,6-diaminopimeloyl-D-ala-D-ala => Peptidoglycan polymer (n subunits) + Carbon dioxide + Undecaprenyl diphosphate  (cytosol)
   Genes: AMCSP17_RS04940 or AMCSP17_RS12910 or AMCSP17_RS12360
   MetaNetX MNXR67415

13. undecaprenyl-diphosphatase (UDCPDP), EC 3.6.1.27
   Water + Undecaprenyl diphosphate => proton + hydrogenphosphate + Undecaprenyl phosphate  (cytosol)
   Genes: AMCSP17_RS05360
   MetaNetX MNXR55989

14. Teichoic acid glucose substituted export (TECAGE)
   Peptidoglycan polymer (n-1 subunits) + Prenol-45n teichoic acid-glucose substituted <=> glycerol teichoic acid (n=45), linked, glucose substituted + Undecaprenyl phosphate  (cytosol)
   MetaNetX MNXR28653

15. Teichoic acid unsubstituted export (TECAUE)
   Peptidoglycan polymer (n-1 subunits) + Prenol-45n teichoic acid <=> glycerol teichoic acid (n=45), linked, unsubstituted + Undecaprenyl phosphate  (cytosol)
   MetaNetX MNXR28652

16. Polyglycerol-phosphate alpha-glucosyltransferase (PGPGT)
   Prenol-45n teichoic acid + 45 UDPglucose <=> 45 proton + Prenol-45n teichoic acid-glucose substituted + 45 UDP  (cytosol)
   MetaNetX MNXR80491

17. glucosamine-1-phosphate N-acetyltransferase (G1PACT), EC 2.3.1.157
   Acetyl-CoA + D-Glucosamine 1-phosphate => N-Acetyl-D-glucosamine 1-phosphate + Coenzyme A + proton  (cytosol)
   Genes: 914145.3.959_5_4.peg
   MetaNetX MNXR2417

18. glutamine synthetase (uaaAgld) (GLNSP1), EC 6.3.1.2
   ATP + Ammonium + Undecaprenyl-diphospho-N-acetylmuramoyl-(N-acetylglucosamine)-L-alanyl-D-glutamyl-L-lysyl-D-alanyl-D-alanine => ADP + proton + hydrogenphosphate + Undecaprenyl-diphospho-N-acetylmuramoyl-(N-acetylglucosamine)-L-alanyl-D-glutaminyl-L-lysyl-D-alanyl-D-alanine  (cytosol)
   Genes: AMCSP17_RS05525
   MetaNetX MNXR83019

19. Hexadecanoyl(palmitoyl)-glycerol-3-phosphate O-acyltransferase (HDG3PACT)
   Glycerol 3-phosphate + fa6coa,Iso-C16:0 CoA Isohexadecanoyl-CoA <=> 1-hexadecanoyl-sn-glycerol 3-phosphate + Coenzyme A  (cytosol)
   Genes: AMCSP17_RS07155 and AMCSP17_RS03385
   MetaNetX MNXR80496

20. isoheptadecanoyl-UDP-glucosyltransferase (monoglucosyl) (IHDUDPMG)
   1,2-Diisoheptadecanoyl-sn-glycerol + UDPglucose <=> proton + Monoglucosyl-1,2 diisoheptadecanoylglycerol + UDP  (cytosol)
   MetaNetX MNXR80528

21. isoheptadecanoyl-UDP-glucosyltransferase (diglucosyl) (IHDUDPG)
   Monoglucosyl-1,2 diisoheptadecanoylglycerol + UDPglucose <=> Diglucosyl-1,2 diisoheptadecanoylglycerol + proton + UDP  (cytosol)
   MetaNetX MNXR80519

22. isoheptadecanoyl-lipoteichoic acid synthesis (n=24), linked, unsubstituted (TECA1SI17), EC 2.7.8.12
   24 CDPglycerol + Diglucosyl-1,2 diisoheptadecanoylglycerol <=> 24 CMP + 24 proton + Isoheptadecanoyllipoteichoic acid (n=24), linked, unsubstituted  (cytosol)
   MetaNetX MNXR28749

23. Isoheptadecanoyl-lipoteichoic acid synthesis n=24 linked glucose substituted (TECA2SI17)
   Isoheptadecanoyllipoteichoic acid (n=24), linked, unsubstituted + 24 UDPglucose <=> 24 proton + Isoheptadecanoyllipoteichoic acid (n=24), linked, glucose substituted + 24 UDP  (cytosol)
   MetaNetX MNXR80537

24. Isoheptadecanoyl-lipoteichoic acid synthesis n=24 unlinked D-alanine substituted (TECA3SI17)
   24 D-alanine + 24 ATP + Isoheptadecanoyllipoteichoic acid (n=24), linked, unsubstituted => 24 AMP + 24 Water + Isoheptadecanoyllipoteichoic acid (n=24), linked, D-alanine substituted + 24 Diphosphate  (cytosol)
   Genes: AMCSP17_RS13285
   MetaNetX MNXR28776

25. isoheptadecanoyl-lipoteichoic acid synthesis (n=24), linked, N-acetylglucosamine substituted (TECA5SI17), EC 2.7.8.-
   Isoheptadecanoyllipoteichoic acid (n=24), linked, unsubstituted + 24 UDP-N-acetyl-alpha-D-glucosamine(2-) <=> 24 proton + Isoheptadecanoyllipoteichoic acid (n=24), linked, N-acetyl-D-glucosamine + 24 UDP  (cytosol)
   MetaNetX MNXR67457

26. phosphoglucosamine mutase (PGAMT), EC 5.4.2.10
   D-Glucosamine 1-phosphate <=> D-Glucosamine 6-phosphate  (cytosol)
   Genes: 914145.3.1453_3.peg
   MetaNetX MNXR4183

27. Stearoyl-glycerol-3-phosphate O-acyltransferase (SGAT)
   Glycerol 3-phosphate + Stearoyl-CoA (n-C18:0CoA) => 1-octadecanoyl-sn-glycerol 3-phosphate + Coenzyme A  (cytosol)
   Genes: AMCSP17_RS03385 and AMCSP17_RS07155
   MetaNetX MNXR92341

28. Stearoyl-UDP-glucosyltransferase monoglucosyl (SUDPMGT)
   1,2-Diacyl-sn-glycerol (dioctadecanoyl, n-C18:0) + UDPglucose => proton + Monoglucosyl-1,2 distearoylglycerol + UDP  (cytosol)
   MetaNetX MNXR94335

29. Stearoyl-UDP-glucosyltransferase diglucosyl (SUDPDGT)
   Monoglucosyl-1,2 distearoylglycerol + UDPglucose => Diglucosyl-1,2 distearoylglycerol + proton + UDP  (cytosol)
   MetaNetX MNXR80518

30. stearoyl-lipoteichoic acid synthesis (n=24), linked, unsubstituted (TECA1S180), EC 2.7.8.12
   24 CDPglycerol + Diglucosyl-1,2 distearoylglycerol <=> 24 CMP + 24 proton + Stearoyllipoteichoic acid (n=24), linked, unsubstituted  (cytosol)
   MetaNetX MNXR28748

31. Stearoyl-lipoteichoic acsd synthesis n=24 linked glucose substituted (TECA2S180)
   Stearoyllipoteichoic acid (n=24), linked, unsubstituted + 24 UDPglucose <=> 24 proton + Stearoyllipoteichoic acid (n=24), linked, glucose substituted + 24 UDP  (cytosol)
   MetaNetX MNXR80536

32. Stearoyl-lipoteichoic acid synthesis n=24 unlinked D-alanine substituted (TECA3S180)
   24 D-alanine + 24 ATP + Stearoyllipoteichoic acid (n=24), linked, unsubstituted => 24 AMP + 24 Water + 24 Diphosphate + Stearoyllipoteichoic acid (n=24), linked, D-alanine substituted  (cytosol)
   Genes: AMCSP17_RS13285
   MetaNetX MNXR28775

33. stearoyl-lipoteichoic acid synthesis (n=24), linked, N-acetylglucosamine substituted (TECA5S180), EC 2.7.8.-
   Stearoyllipoteichoic acid (n=24), linked, unsubstituted + 24 UDP-N-acetyl-alpha-D-glucosamine(2-) <=> 24 proton + Stearoyllipoteichoic acid (n=24), linked, N-acetyl-D-glucosamine + 24 UDP  (cytosol)
   MetaNetX MNXR67456

34. Tetradecanoyl-CoA(myristoyl)-glycerol-3-phosphate O-acyltransferase (TDG3PACT)
   Glycerol 3-phosphate + Tetradecanoyl-CoA (n-C14:0CoA) <=> 1-tetradecanoyl-sn-glycerol 3-phosphate + Coenzyme A  (cytosol)
   Genes: AMCSP17_RS03385 and AMCSP17_RS07155
   MetaNetX MNXR28660

35. DTDP-4-Dehydrorhamnose 3, 5-Epimerase (TDPDRE), EC 5.1.3.13
   dTDP-4-dehydro-6-deoxy-alpha-D-glucose(2-) => dTDP-4-dehydro-6-deoxy-L-mannose(2-)  (cytosol)
   Genes: AMCSP17_RS04905
   MetaNetX MNXR74752

36. anteisoheptadecanoyl-lipoteichoic acid synthesis (n=24), linked, unsubstituted (TECA1SAI17), EC 2.7.8.12
   24 CDPglycerol + Diglucosyl-1,2 dianteisoheptadecanoylglycerol <=> Anteisoheptadecanoyllipoteichoic acid (n=24), linked, unsubstituted + 24 CMP + 24 proton  (cytosol)
   MetaNetX MNXR28750

37. Anteisoheptadecanoyl-lipoteichoic acid synthesis n=24 linked glucose substituted (TECA2SAI17)
   Anteisoheptadecanoyllipoteichoic acid (n=24), linked, unsubstituted + 24 UDPglucose <=> Anteisoheptadecanoyllipoteichoic acid (n=24), linked, glucose substituted + 24 proton + 24 UDP  (cytosol)
   MetaNetX MNXR80538

38. Anteisoheptadecanoyl-lipoteichoic acid synthesis n=24 unlinked D-alanine substituted (TECA3SAI17)
   Anteisoheptadecanoyllipoteichoic acid (n=24), linked, unsubstituted + 24 D-alanine + 24 ATP => Anteisoheptadecanoyllipoteichoic acid (n=24), linked, D-alanine substituted + 24 AMP + 24 Water + 24 Diphosphate  (cytosol)
   Genes: AMCSP17_RS13285
   MetaNetX MNXR28777

39. anteisoheptadecanoyl-lipoteichoic acid synthesis (n=24), linked, N-acetylglucosamine substituted (TECA5SAI17), EC 2.7.8.-
   Anteisoheptadecanoyllipoteichoic acid (n=24), linked, unsubstituted + 24 UDP-N-acetyl-alpha-D-glucosamine(2-) <=> Anteisoheptadecanoyllipoteichoic acid (n=24), linked, N-acetyl-D-glucosamine + 24 proton + 24 UDP  (cytosol)
   MetaNetX MNXR67458

40. Myristoyl-lipoteichoic acid synthesis n=24 unlinked D-alanine substituted (TECA3S140)
   24 D-alanine + 24 ATP + Myristoyllipoteichoic acid (n=24), linked, unsubstituted => 24 AMP + 24 Water + Myristoyllipoteichoic acid (n=24), linked, D-alanine substituted + 24 Diphosphate  (cytosol)
   Genes: AMCSP17_RS13285
   MetaNetX MNXR94336

41. Palmitoyl-lipoteichoic acid synthesis n=24 unlinked D-alanine substituted (TECA3S160)
   24 D-alanine + 24 ATP + Palmitoyllipoteichoic acid (n=24), linked, unsubstituted => 24 AMP + 24 Water + Palmitoyllipoteichoic acid (n=24), linked, D-alanine substituted + 24 Diphosphate  (cytosol)
   Genes: AMCSP17_RS13285
   MetaNetX MNXR28773

42. Anteisopentadecanoyl-lipoteichoic acid synthesis n=24 unlinked D-alanine substituted (TECA3SAI15)
   Anteisopentadecanoyllipoteichoic acid (n=24), linked, unsubstituted + 24 D-alanine + 24 ATP => Anteisopentadecanoyllipoteichoic acid (n=24), linked, D-alanine substituted + 24 AMP + 24 Water + 24 Diphosphate  (cytosol)
   Genes: AMCSP17_RS13285
   MetaNetX MNXR80543

43. Isotetradecanoyl-lipoteichoic acid synthesis n=24 unlinked D-alanine substituted (TECA3SI14)
   24 D-alanine + 24 ATP + Isotetradecanoyllipoteichoic acid (n=24), linked, unsubstituted => 24 AMP + 24 Water + Isotetradecanoyllipoteichoic acid (n=24), linked, D-alanine substituted + 24 Diphosphate  (cytosol)
   Genes: AMCSP17_RS13285
   MetaNetX MNXR28778

44. Isopentadecanoyl-lipoteichoic acid synthesis n=24 unlinked D-alanine substituted (TECA3SI15)
   24 D-alanine + 24 ATP + Isopentadecanoyllipoteichoic acid (n=24), linked, unsubstituted => 24 AMP + 24 Water + Isopentadecanoyllipoteichoic acid (n=24), linked, D-alanine substituted + 24 Diphosphate  (cytosol)
   Genes: AMCSP17_RS13285
   MetaNetX MNXR28779

45. Isohexadecanoyl-lipoteichoic acid synthesis n=24 unlinked D-alanine substituted (TECA3SI16)
   24 D-alanine + 24 ATP + Isohexadecanoyllipoteichoic acid (n=24), linked, unsubstituted => 24 AMP + 24 Water + Isohexadecanoyllipoteichoic acid (n=24), linked, D-alanine substituted + 24 Diphosphate  (cytosol)
   Genes: AMCSP17_RS13285
   MetaNetX MNXR28781

46. UDP-N-acetylenolpyruvoylglucosamine reductase (UAPGR), EC 1.1.1.158
   proton + Nicotinamide adenine dinucleotide phosphate - reduced + UDP-N-acetyl-3-O-(1-carboxyvinyl)-D-glucosamine => Nicotinamide adenine dinucleotide phosphate + UDP-N-acetylmuramate  (cytosol)
   Genes: AMCSP17_RS09425
   MetaNetX MNXR55988

47. UDP-N-acetylmuramoyl-L-alanine synthetase (UAMAS), EC 6.3.2.8
   L-alanine + ATP + UDP-N-acetylmuramate => ADP + proton + hydrogenphosphate + UDP-N-acetylmuramoyl-L-alanine  (cytosol)
   Genes: AMCSP17_RS09965
   MetaNetX MNXR55986

48. UDP-N-acetylmuramoyl-L-alanyl-D-glutamate synthetase (UAMAGS), EC 6.3.2.9
   ATP + D-Glutamate + UDP-N-acetylmuramoyl-L-alanine => ADP + proton + hydrogenphosphate + UDP-N-acetylmuramoyl-L-alanyl-D-glutamate  (cytosol)
   Genes: AMCSP17_RS06420
   MetaNetX MNXR5205

49. UDP-N-acetylmuramoyl-L-alanyl-D-glutamyl-meso-2,6-diaminopimelate synthetase (UAAGDS), EC 6.3.2.13
   meso-2,6-Diaminoheptanedioate + ATP + UDP-N-acetylmuramoyl-L-alanyl-D-glutamate => ADP + proton + hydrogenphosphate + UDP-N-acetylmuramoyl-L-alanyl-D-gamma-glutamyl-meso-2,6-diaminopimelate  (cytosol)
   MetaNetX MNXR5186

50. UDP-N-acetylmuramoyl-L-alanyl-D-glutamyl-meso-2,6-diaminopimeloyl-D-alanyl-D-alanine synthetase (UGMDDS), EC 6.3.2.15
   D-Alanyl-D-alanine + ATP + UDP-N-acetylmuramoyl-L-alanyl-D-gamma-glutamyl-meso-2,6-diaminopimelate => ADP + proton + hydrogenphosphate + UDP-N-acetylmuramoyl-L-alanyl-D-glutamyl-meso-2,6-diaminopimeloyl-D-alanyl-D-alanine  (cytosol)
   MetaNetX MNXR5251

51. Undecaprenyl diphosphate synthase (UDCPDPS), EC 2.5.1.31
   Farnesyl diphosphate + 8 Isopentenyl diphosphate => 8 Diphosphate + Undecaprenyl diphosphate  (cytosol)
   Genes: AMCSP17_RS04450
   MetaNetX MNXR55990

52. URFGTT, EC 2.1.1.-
   2-Octaprenyl-6-methoxy-1,4-benzoquinone + S-Adenosyl-L-methionine => 2-Octaprenyl-3-methyl-6-methoxy-1,4-benzoquinone + S-Adenosyl-L-homocysteine + proton  (cytosol)
   Genes: 914145.3.1471_13.peg
   MetaNetX MNXR56039